One subsystem of AGORA 1.03 Delftia acidovorans SPH-1, a genome-scale metabolic model of Delftia acidovorans SPH-1: 5 reactions and 7 genes.

- Dimethylallyl diphosphate + Isopentenyl diphosphate => Geranyl diphosphate + Diphosphate in the cytosol. Dimethylallyltranstransferase (EC 2.5.1.1), encoded by g.1274.peg.1397 and unknown gene and (g.1274.peg.5294 or g.1274.peg.1397) and g.1274.peg.1397.
- Geranyl diphosphate + Isopentenyl diphosphate => Farnesyl diphosphate + Diphosphate in the cytosol. Geranyltranstransferase (EC 2.5.1.10), encoded by (g.1274.peg.1397 and (g.1274.peg.5294 or g.1274.peg.1397) and unknown gene and g.1274.peg.1397) or g.1274.peg.1397.
- Farnesyl diphosphate + Isopentenyl diphosphate => 2-trans,6-trans,10-trans-geranylgeranyl diphosphate(3-) + Diphosphate in the cytosol. Farnesyltranstransferase (EC 2.5.1.29), encoded by (g.1274.peg.1397 or g.1274.peg.5294) or (g.1274.peg.1573 or g.1274.peg.1546).
- Farnesyl diphosphate + Isopentenyl diphosphate => Diphosphate + trans,trans,cis-Geranylgeranyl diphosphate in the cytosol. Farnesyltranstransferase (Trans, Trans, Cis-Geranylgeranyl Diphosphate-Generating) (EC 2.5.1.-), encoded by g.1274.peg.4311.
- lanosterol => (S)-2,3-epoxysqualene in the cytosol. (S)-2,3-epoxysqualene synthase, encoded by g.1274.peg.285 or g.1274.peg.1049.

Subsystem: Cholesterol metabolism